Pyridoxin (Vitamin B6) Biosynthesis in Vibrio cholerae O395
Subsystem of Vibrio cholerae O395 SEED model (ModelSEED/ProjectNotebooks), a genome-scale metabolic model of Vibrio cholerae O395. It holds 7 reactions and 8 genes.

1. D-erythrose 4-phosphate:NAD+ oxidoreductase (rxn01331), EC 1.2.1.72
   H2O + NAD + D-Erythrose4-phosphate <=> NADH + 2 H+ + 4-Phosphoerythronate  (cytosol)
   Genes: peg.1363 or peg.2235 or peg.892

2. 4-phospho-D-erythronate:NAD+ 2-oxidoreductase (rxn02939), EC 1.1.1.290
   NAD + 4-Phosphoerythronate <=> NADH + H+ + 2-Oxo-3-hydroxy-4-phosphobutanoate  (cytosol)
   Genes: peg.2333

3. O-Phospho-4-hydroxy-L-threonine:2-oxoglutarate aminotransferase (rxn03445), EC 2.6.1.52
   2-Oxoglutarate + 4-(Phosphonooxy)-threonine <=> L-Glutamate + 2-Oxo-3-hydroxy-4-phosphobutanoate  (cytosol)
   Genes: peg.1489

4. pyridoxine 5'-phosphate synthase (rxn04070), EC 2.6.99.2
   1-deoxy-D-xylulose5-phosphate + 3-Amino-2-oxopropyl phosphate => 2 H2O + Phosphate + 2 H+ + Pyridoxine phosphate  (cytosol)
   Genes: peg.2636

5. Pyridoxine 5-phosphate:oxygen oxidoreductase (deaminating) (rxn00209), EC 1.4.3.5
   O2 + Pyridoxine phosphate => Pyridoxal phosphate + H2O2  (cytosol)
   Genes: peg.147

6. Pyridoxamine-5'-phosphate:oxygen oxidoreductase (deaminating) (rxn00208), EC 1.4.3.5
   H2O + O2 + Pyridoxamine phosphate => NH3 + Pyridoxal phosphate + H2O2  (cytosol)
   Genes: peg.147

7. NAD-dependent threonine 4-phosphate dehydrogenase (rxn03951), EC 1.1.1.262
   NAD + 4-(Phosphonooxy)-threonine <=> NADH + H+ + 2-Amino-3-oxo-4-phosphonooxybutyrate  (cytosol)
   Genes: peg.3305